A KEGG organism pathway
Organism: Serratia sp. HRI (Prokaryotes > Bacteria > Enterobacteria > Serratia)
Derived from the reference map by orthology, which does not show that the pathway is active here.
Only part of this genome's gene assignments is listed here.

Reaction sequence 1
1) L-Arginine => N2-Succinyl-L-arginine. Succinyl-CoA + L-Arginine <=> CoA + N2-Succinyl-L-arginine (R00832, EC 2.3.1.109). Catalysed by arginine N-succinyltransferase: astA (GF111_23940).
2) N2-Succinyl-L-arginine => N2-Succinyl-L-ornithine. N2-Succinyl-L-arginine + 2 H2O <=> N2-Succinyl-L-ornithine + CO2 + 2 Ammonia (R04189, EC 3.5.3.23). Catalysed by succinylarginine dihydrolase: astB (GF111_23950).
3) N2-Succinyl-L-ornithine => N-Succinyl-L-glutamate 5-semialdehyde. N2-Succinyl-L-ornithine + 2-Oxoglutarate <=> N-Succinyl-L-glutamate 5-semialdehyde + L-Glutamate (R04217, EC 2.6.1.81). Catalysed by succinylornithine aminotransferase: GF111_23935.
4) N-Succinyl-L-glutamate 5-semialdehyde => N-Succinyl-L-glutamate. N-Succinyl-L-glutamate 5-semialdehyde + NAD+ + H2O <=> N-Succinyl-L-glutamate + NADH + H+ (R05049, EC 1.2.1.71). Catalysed by succinylglutamic semialdehyde dehydrogenase: astD (GF111_23945).
5) N-Succinyl-L-glutamate => L-Glutamate. N-Succinyl-L-glutamate + H2O <=> L-Glutamate + Succinate (R00411, EC 3.5.1.96). Catalysed by succinylglutamate desuccinylase: astE (GF111_23955).

Reaction sequence 2
1) L-Arginine => Agmatine. L-Arginine <=> Agmatine + CO2 (R00566, EC 4.1.1.19). Catalysed by arginine decarboxylase: speA (GF111_16925).
2) Agmatine => Putrescine. Agmatine + H2O <=> Putrescine + Urea (R01157, EC 3.5.3.11). Catalysed by agmatinase: speB (GF111_16970).
3) New starting compound: S-Adenosyl-L-methionine => S-Adenosylmethioninamine. S-Adenosyl-L-methionine + H+ <=> S-Adenosylmethioninamine + CO2 (R00178, EC 4.1.1.50). Catalysed by S-adenosylmethionine decarboxylase: speD (GF111_16770).
4) S-Adenosylmethioninamine + Putrescine => Spermidine. S-Adenosylmethioninamine + Putrescine <=> 5'-Methylthioadenosine + Spermidine (R01920, EC 2.5.1.16). Catalysed by spermidine synthase: speE (GF111_16775).

Reaction sequence 3 (genes listed for only part of it)
1) Putrescine => gamma-L-Glutamylputrescine. ATP + L-Glutamate + Putrescine <=> ADP + Orthophosphate + gamma-L-Glutamylputrescine (R07414, EC 6.3.1.11). Catalysed by gamma-glutamylputrescine synthase: GF111_01995, GF111_10200, GF111_21400.
2) gamma-L-Glutamylputrescine => gamma-Glutamyl-gamma-aminobutyraldehyde. Reaction R07415.
3) gamma-Glutamyl-gamma-aminobutyraldehyde => 4-(L-gamma-Glutamylamino)butanoate. gamma-Glutamyl-gamma-aminobutyraldehyde + NAD+ + H2O <=> 4-(L-gamma-Glutamylamino)butanoate + NADH + H+ (R07417, EC 1.2.1.99). Catalysed by 4-(gamma-glutamylamino)butanal dehydrogenase: puuC (GF111_02010). Alternatively: gamma-Glutamyl-gamma-aminobutyraldehyde + NADP+ + H2O <=> 4-(L-gamma-Glutamylamino)butanoate + NADPH + H+ (R07418, EC 1.2.1.99). Catalysed by 4-(gamma-glutamylamino)butanal dehydrogenase: puuC.
4) 4-(L-gamma-Glutamylamino)butanoate => 4-Aminobutanoate. 4-(L-gamma-Glutamylamino)butanoate + H2O <=> 4-Aminobutanoate + L-Glutamate (R07419, EC 3.5.1.94). Catalysed by gamma-glutamyl-gamma-aminobutyrate hydrolase: puuD (GF111_02000).

Reaction sequence 4
1) L-Glutamate => L-Glutamyl 5-phosphate. ATP + L-Glutamate <=> ADP + L-Glutamyl 5-phosphate (R00239, EC 2.7.2.11). Catalysed by glutamate 5-kinase: proB (GF111_08445).
2) L-Glutamyl 5-phosphate => L-Glutamate 5-semialdehyde. L-Glutamate 5-semialdehyde + Orthophosphate + NADP+ <=> L-Glutamyl 5-phosphate + NADPH + H+ (R03313, EC 1.2.1.41). Catalysed by glutamate-5-semialdehyde dehydrogenase: proA (GF111_08440).
3) L-Glutamate 5-semialdehyde <=> (S)-1-Pyrroline-5-carboxylate. L-Glutamate 5-semialdehyde <=> (S)-1-Pyrroline-5-carboxylate + H2O (R03314). Non-enzymatic.
4) (S)-1-Pyrroline-5-carboxylate <=> L-Proline. L-Proline + NADP+ <=> (S)-1-Pyrroline-5-carboxylate + NADPH + H+ (R01251, EC 1.5.1.2). Catalysed by pyrroline-5-carboxylate reductase: proC (GF111_16645).

Reaction sequence 5
1) L-Proline => (S)-1-Pyrroline-5-carboxylate. L-Proline + Quinone <=> (S)-1-Pyrroline-5-carboxylate + Hydroquinone (R01253, EC 1.5.5.2). Catalysed by RHH-type transcriptional regulator, proline utilization regulon repressor / proline dehydrogenase / delta 1-pyrroline-5-carboxylate dehydrogenase: putA (GF111_23575).
2) (S)-1-Pyrroline-5-carboxylate <=> L-Glutamate 5-semialdehyde. L-Glutamate 5-semialdehyde <=> (S)-1-Pyrroline-5-carboxylate + H2O (R03314). Non-enzymatic.
3) L-Glutamate 5-semialdehyde => L-Glutamate. L-Glutamate 5-semialdehyde + NADP+ + H2O <=> L-Glutamate + NADPH + H+ (R13148, EC 1.2.1.88). Catalysed by RHH-type transcriptional regulator, proline utilization regulon repressor / proline dehydrogenase / delta 1-pyrroline-5-carboxylate dehydrogenase: putA.

Further reactions
(S)-1-Pyrroline-5-carboxylate <=> L-Proline. L-Proline + NAD+ <=> (S)-1-Pyrroline-5-carboxylate + NADH + H+ (R01248, EC 1.5.1.2). Catalysed by pyrroline-5-carboxylate reductase: proC.
L-Ornithine => Putrescine. L-Ornithine <=> Putrescine + CO2 (R00670, EC 4.1.1.17). Catalysed by ornithine decarboxylase: speF (GF111_10700), speF (GF111_16580).
4-Guanidinobutanoate <=> 4-Aminobutanoate. 4-Guanidinobutanoate + H2O <=> 4-Aminobutanoate + Urea (R01990, EC 3.5.3.7). Catalysed by guanidinobutyrase: speB (GF111_04440).
Agmatine => N-Carbamoylputrescine. Agmatine + H2O <=> N-Carbamoylputrescine + Ammonia (R01416, EC 3.5.3.12). Catalysed by agmatine deiminase: GF111_26180.
4-Aminobutyraldehyde => 4-Aminobutanoate. 4-Aminobutyraldehyde + NAD+ + H2O <=> 4-Aminobutanoate + NADH + H+ (R02549, EC 1.2.1.19). Catalysed by aminobutyraldehyde dehydrogenase: GF111_18900, patD (GF111_18925).
Putrescine => N-Acetylputrescine. Acetyl-CoA + Putrescine <=> CoA + N-Acetylputrescine (R01154, EC 2.3.1.57). Catalysed by diamine N-acetyltransferase: speG (GF111_19425).
Spermidine => 4-Aminobutyraldehyde. Spermidine + Oxygen + H2O <=> 1,3-Diaminopropane + 4-Aminobutyraldehyde + Hydrogen peroxide (R01914, EC 1.5.99.6). Catalysed by spermidine dehydrogenase: GF111_18930.
Spermidine => 4-Aminobutyraldehyde. Spermidine + Acceptor + H2O <=> 1,3-Diaminopropane + 4-Aminobutyraldehyde + Reduced acceptor (R01915, EC 1.5.99.6). Catalysed by spermidine dehydrogenase: GF111_18930.
Creatinine => N-Methylhydantoin. Creatinine + H2O <=> N-Methylhydantoin + Ammonia (R02922, EC 3.5.4.21). Catalysed by cytosine/creatinine deaminase: GF111_14520.
L-Glutamate 5-semialdehyde => L-Glutamate. L-Glutamate 5-semialdehyde + NAD+ + H2O <=> L-Glutamate + NADH + H+ (R00245, EC 1.2.1.88). Catalysed by RHH-type transcriptional regulator, proline utilization regulon repressor / proline dehydrogenase / delta 1-pyrroline-5-carboxylate dehydrogenase: putA.
(S)-1-Pyrroline-5-carboxylate => L-Glutamate. (S)-1-Pyrroline-5-carboxylate + NAD+ + 2 H2O <=> L-Glutamate + NADH + H+ (R00707, EC 1.2.1.88). Catalysed by RHH-type transcriptional regulator, proline utilization regulon repressor / proline dehydrogenase / delta 1-pyrroline-5-carboxylate dehydrogenase: putA.
L-1-Pyrroline-3-hydroxy-5-carboxylate => Hydroxyproline. Hydroxyproline + NAD+ <=> L-1-Pyrroline-3-hydroxy-5-carboxylate + NADH + H+ (R03291, EC 1.5.1.2). Catalysed by pyrroline-5-carboxylate reductase: proC.
L-1-Pyrroline-3-hydroxy-5-carboxylate => Hydroxyproline. Hydroxyproline + NADP+ <=> L-1-Pyrroline-3-hydroxy-5-carboxylate + NADPH + H+ (R03293, EC 1.5.1.2). Catalysed by pyrroline-5-carboxylate reductase: proC.
L-4-Hydroxyglutamate semialdehyde => L-erythro-4-Hydroxyglutamate. L-erythro-4-Hydroxyglutamate + NADH + H+ <=> L-4-Hydroxyglutamate semialdehyde + NAD+ + H2O (R05051, EC 1.2.1.88). Catalysed by RHH-type transcriptional regulator, proline utilization regulon repressor / proline dehydrogenase / delta 1-pyrroline-5-carboxylate dehydrogenase: putA.
L-erythro-4-Hydroxyglutamate => (4R)-4-Hydroxy-2-oxoglutarate. L-erythro-4-Hydroxyglutamate + 2-Oxoglutarate <=> (4R)-4-Hydroxy-2-oxoglutarate + L-Glutamate (R05052, EC 2.6.1.1). Catalysed by aspartate aminotransferase: GF111_03770.
L-1-Pyrroline-3-hydroxy-5-carboxylate => L-erythro-4-Hydroxyglutamate. L-1-Pyrroline-3-hydroxy-5-carboxylate + NAD+ + 2 H2O <=> L-erythro-4-Hydroxyglutamate + NADH + H+ (R04444, EC 1.2.1.88). Catalysed by RHH-type transcriptional regulator, proline utilization regulon repressor / proline dehydrogenase / delta 1-pyrroline-5-carboxylate dehydrogenase: putA.
L-1-Pyrroline-3-hydroxy-5-carboxylate => L-erythro-4-Hydroxyglutamate. L-1-Pyrroline-3-hydroxy-5-carboxylate + NADP+ + 2 H2O <=> L-erythro-4-Hydroxyglutamate + NADPH + H+ (R04445, EC 1.2.1.88). Catalysed by RHH-type transcriptional regulator, proline utilization regulon repressor / proline dehydrogenase / delta 1-pyrroline-5-carboxylate dehydrogenase: putA.
Peptide => L-Proline. Peptide + H2O <=> L-Proline + Peptide (R00135, EC 3.4.11.5). Catalysed by proline iminopeptidase: pip (GF111_02730).

This pathway is Arginine and proline metabolism - Serratia sp. HRI.
KEGG pathway serh00330
Class: Metabolism > Amino acid metabolism

Modules complete in this genome
Polyamine biosynthesis, arginine => agmatine => putrescine => spermidine (M00133)
GABA biosynthesis, prokaryotes, putrescine => GABA (M00136)
Proline biosynthesis, glutamate => proline (M00015)
Arginine succinyltransferase pathway, arginine => glutamate (M00879)
Proline degradation, proline => glutamate (M00970)
